beta-Lactam resistance - Pseudomonas aeruginosa PAO1-VE2
KEGG pathway paei01501
Organism: Pseudomonas aeruginosa PAO1-VE2 (Prokaryotes > Bacteria > other Gammaproteobacteria > Pseudomonas)
Derived from the reference map by orthology, which does not show that the pathway is active here.
Class: Human Diseases > Drug resistance: antimicrobial

The beta-lactam antibiotics are the most widely used group of antibiotics, which exert their effect by interfering with the structural crosslinking of peptidoglycans in bacterial cell walls. Over the past decades, a rapid increase in the number of beta-lactam-resistant clinical isolates is observed. Bacterial resistance to beta-lactam antibiotics can be achieved by any of the following strategies: producing inactivating enzymes called beta-lactamases, altering the beta-lactam targets of penicillin-binding proteins (PBPs), reducing transport of beta-lactams into the periplasmic space via changes in porins, and using the mechanisms for exclusion of beta-lactams by way of efflux pumps. Resistance may result from intrinsic properties of organisms, through gene mutations, and through plasmid- and transposon-specified genes.

Interactions and regulation (reference wiring, genes placed by orthology):
  Key: -> activation, -| inhibition, => induced expression, =| repressed expression, --- binding, -+- dissociation, ..> indirect effect, -/- lost interaction, ... state change.
  UDPMurNAc(oyl-L-Ala-D-gamma-Glu-L-Lys-D-Ala-D-Ala) -| N296_4241 [ampR]
  Colistin (INN)/Polymyxin B (INN) -> N296_1852 [parS] (indirect effect)
  N296_1852 [parS] -> N296_1853 [parR] (phosphorylation)
  N296_1853 [parR] =| oprD
  N296_1853 [parR] => N296_2083 [mexX]; N296_2082 [mexY]
  oprD -> beta-Lactam antibiotics
  beta-Lactam antibiotics -| N296_5218 [mrcA]; mrdA; N296_2345 [ftsI]/N296_4563 [ftsI]; the complex of mexB/N296_4519 [acrB]/N296_2082 [mexY] + mexA/N296_4518 [acrA]/N296_2083 [mexX] + oprM group (oprM, N296_4276 [tolC], N296_4743 [tolC], N296_5146 [tolC], N296_2464 [oprM], N296_2597 [oprM], N296_4023 [oprM], N296_5334 [oprM])
  beta-Lactam antibiotics -> N296_4538 [ampG] (indirect effect)
  N296_4538 [ampG] -> N296_3111 [nagZ] (indirect effect)
  N296_3111 [nagZ] -| N296_4241 [ampR] (indirect effect)
  N296_5659 [rtcB] -| N296_2084 [mexZ] (indirect effect)
  N296_2084 [mexZ] =| N296_2083 [mexX]; N296_2082 [mexY]
  mexR =| mexA/N296_4518 [acrA]; mexB/N296_4519 [acrB]; N296_2464 [oprM] group (oprM, N296_2464 [oprM], N296_2597 [oprM], N296_4023 [oprM], N296_5334 [oprM])
  N296_3699 [nalD] =| mexA/N296_4518 [acrA]; mexB/N296_4519 [acrB]; N296_2464 [oprM] group
  ampC -| beta-Lactam antibiotics
  N296_5701 [blaOXA-50] -| beta-Lactam antibiotics

Genes:
  oprD (N296_194): porin D [K18093; EC 3.4.21.-]
  oprD (N296_2782): porin D [K18093; EC 3.4.21.-]
  oprD (N296_992): porin D [K18093; EC 3.4.21.-]
  N296_4538: : AmpG-like permease family protein [K08218]
  N296_3111: hypothetical protein [K01207; EC 3.2.1.52]
  N296_4241: bacterial regulatory helix-turn-helix, lysR family protein [K17850]
  N296_1852: HAMP domain protein [K18072; EC 2.7.13.3]
  N296_1853: hypothetical protein [K18073]
  N296_5659: tRNA-splicing ligase RtcB family protein [K18148]
  N296_2084: putative transcriptional regulator [K18129]
  N296_2083: efflux transporter, RND family, MFP subunit [K18094]
  N296_2082: : RND transporter, hydrophobe/amphiphile efflux-1 family protein [K18095]
  N296_3844: bacterial regulatory s, tetR family protein [K18130]
  mexR (N296_435): multidrug resistance operon repressor [K18131]
  N296_3699: bacterial regulatory s, tetR family protein [K18135]
  mexA (N296_436): multidrug resistance protein mexA [K03585]
  N296_4518: efflux transporter, RND family, MFP subunit [K03585]
  mexB (N296_437): multidrug resistance protein MexB [K18138]
  N296_4519: acrB/AcrD/AcrF family protein [K18138]
  N296_2464: efflux transporter, outer membrane factor (OMF) lipo, NodT family protein [K18139]
  N296_2597: efflux transporter, outer membrane factor (OMF) lipo, NodT family protein [K18139]
  N296_4023: efflux transporter, outer membrane factor (OMF) lipo, NodT family protein [K18139]
  oprM (N296_438): outer membrane protein oprM [K18139]
  N296_5334: efflux transporter, outer membrane factor (OMF) lipo, NodT family protein [K18139]
  N296_4276: outer membrane efflux family protein [K12340]
  N296_4743: outer membrane efflux family protein [K12340]
  N296_5146: type I secretion outer membrane, TolC family protein [K12340]
  N296_5218: penicillin-binding, 1A family protein [K05366; EC 2.4.99.28, 3.4.16.4]
  mrdA (N296_4132): penicillin-binding protein 2 [K05515; EC 3.4.16.4]
  N296_2345: penicillin binding transpeptidase domain protein [K03587; EC 3.4.16.4]
  N296_4563: penicillin binding transpeptidase domain protein [K03587; EC 3.4.16.4]
  ampC (N296_4242): beta-lactamase [K20320; EC 3.5.2.6]
  N296_5701: penicillin binding transpeptidase domain protein [K18973; EC 3.5.2.6]
